One subsystem of KBase model GCF_000832985.1, a genome-scale metabolic model of Priestia megaterium NBRC 15308 = ATCC 14581: 7 reactions and 17 genes.
The model file names no subsystems; reactions are grouped by the subsystem or pathway that their identifiers have in BiGG, VMH, KEGG or MetaCyc, so a group may be only a fragment of its pathway.

reaction | equation | compartment | EC | gene rule | PMID
(R,R)-Butane-2,3-diol:NAD+ oxidoreductase | NAD + BDOH <-> NADH + H+ + ACTN | cytosol | 1.1.1.4 | BG04_RS20875 | -
Butanoyl-CoA:acetate CoA-transferase | Acetate + Butyryl-CoA <-> Acetyl-CoA + Butyrate | cytosol | 2.8.3.8 | BG04_RS02965 and BG04_RS05005 and BG04_RS05010 | -
ATP:butanoate 1-phosphotransferase | ATP + Butyrate <-> ADP + Butanoylphosphate | cytosol | 2.7.2.7 | BG04_RS06975 | -
butanoyl-CoA:phosphate butanoyltransferase | Phosphate + Butyryl-CoA <-> CoA + Butanoylphosphate | cytosol | 2.3.1.19 | BG04_RS06985 | -
rxn02527 | NADH + H+ + Butanal <-> NAD + n-Butanol | cytosol | 1.1.1.- | BG04_RS23475 and BG04_RS26275 and BG04_RS09765 | -
(R)-Malate:NAD+ oxidoreductase (decarboxylating) | NAD + D-Malate -> NADH + CO2 + Pyruvate | cytosol | 1.1.1.83 | BG04_RS21075 | -
Acetoacetate:CoA ligase (AMP-forming) | ATP + CoA + Acetoacetate -> PPi + AMP + H+ + Acetoacetyl-CoA | cytosol | 6.2.1.16 | BG04_RS09655 and BG04_RS23835 and BG04_RS08725 and BG04_RS14530 and BG04_RS23335 and BG04_RS24340 and BG04_RS25985 | -

Subsystem: Butanoate metabolism